# Ribosome - Candidatus Carsonella ruddii CS
KEGG pathway crc03010
Organism: Candidatus Carsonella ruddii CS (Prokaryotes > Bacteria > other Gammaproteobacteria > Carsonella)
The steps and any description are KEGG's general ones. This genome's genes are matched to them by orthology.
Class: Genetic Information Processing > Translation

Genes:
- A33Y_0149: 16S ribosomal RNA [K01977]
- A33Y_0148: 23S ribosomal RNA [K01980]
- A33Y_0147: 5S ribosomal RNA [K01985]
- rplK (A33Y_0202): large subunit ribosomal protein L11 [K02867]
- rplM (A33Y_058): large subunit ribosomal protein L13 [K02871]
- rplN (A33Y_0183): large subunit ribosomal protein L14 [K02874]
- rplO (A33Y_0176): large subunit ribosomal protein L15 [K02876]
- rplP (A33Y_0185): large subunit ribosomal protein L16 [K02878]
- rplS (A33Y_0157): large subunit ribosomal protein L19 [K02884]
- rplB (A33Y_0189): large subunit ribosomal protein L2 [K02886]
- rplT (A33Y_0118): large subunit ribosomal protein L20 [K02887]
- rplU (A33Y_0169): large subunit ribosomal protein L21 [K02888]
- rpmA (A33Y_0168): large subunit ribosomal protein L27 [K02899]
- rpmB (A33Y_0152): large subunit ribosomal protein L28 [K02902]
- rplC (A33Y_0191): large subunit ribosomal protein L3 [K02906]
- rpmE (A33Y_026): large subunit ribosomal protein L31 [K02909]
- rpmG (A33Y_0151): large subunit ribosomal protein L33 [K02913]
- rpmJ (A33Y_0175): large subunit ribosomal protein L36 [K02919]
- rplD (A33Y_0190): large subunit ribosomal protein L4 [K02926]
- rplE (A33Y_0182): large subunit ribosomal protein L5 [K02931]
- rplF (A33Y_0179): large subunit ribosomal protein L6 [K02933]
- rplL (A33Y_0199): large subunit ribosomal protein L7/L12 [K02935]
- rpsA (A33Y_063): small subunit ribosomal protein S1 [K02945]
- rpsJ (A33Y_0192): small subunit ribosomal protein S10 [K02946]
- rpsK (A33Y_0173): small subunit ribosomal protein S11 [K02948]
- rpsL (A33Y_0196): small subunit ribosomal protein S12 [K02950]
- rpsM (A33Y_0174): small subunit ribosomal protein S13 [K02952]
- rpsN (A33Y_0181): small subunit ribosomal protein S14 [K02954]
- rpsP (A33Y_0159): small subunit ribosomal protein S16 [K02959]
- rpsQ (A33Y_0184): small subunit ribosomal protein S17 [K02961]
- rpsS (A33Y_0188): small subunit ribosomal protein S19 [K02965]
- rpsB (A33Y_019): small subunit ribosomal protein S2 [K02967]
- rpsC (A33Y_0186): small subunit ribosomal protein S3 [K02982]
- rpsD (A33Y_0172): small subunit ribosomal protein S4 [K02986]
- rpsE (A33Y_0177): small subunit ribosomal protein S5 [K02988]
- rpsG (A33Y_0195): small subunit ribosomal protein S7 [K02992]
- rpsH (A33Y_0180): small subunit ribosomal protein S8 [K02994]
- rpsI (A33Y_059): small subunit ribosomal protein S9 [K02996]
